One subsystem of Path2Models BMID000000141534, a genome-scale metabolic model of Desulfobulbus propionicus (strain ATCC 33891 / DSM 2032 / 1pr3): 29 reactions and 66 genes.
The model assigns no subsystems; reactions are grouped by the KEGG pathway of their KEGG reaction, so a group may be only a fragment of its pathway. Arrows are two-way because the pipeline did not curate directions.

reaction | equation | compartment | EC | gene rule | PMID
D-fructose-1,6-bisphosphate D-glyceraldehyde-3-phosphate-lyase (glycerone-phosphate-forming) | D-fructofuranose 1,6-bisphosphate(4-) <-> D-glyceraldehyde 3-phosphate + glycerone phosphate | intracellular | 4.1.2.13 | Despr_0730 or MetaCyc_GH80_741_MONOMER or MetaCyc_GH80_2506_MONOMER | -
ATP:D-fructose-6-phosphate 1-phosphotransferase | H(+) + D-fructofuranose 1,6-bisphosphate(4-) + ADP <-> ATP + beta-D-fructofuranose 6-phosphate(2-) | intracellular | 2.7.1.11 | Despr_0612 or Despr_2594 or Despr_2312 or MetaCyc_GH80_623_MONOMER or MetaCyc_GH80_2634_MONOMER | -
D-Fructose-1,6-bisphosphate 1-phosphohydrolase | H2O + D-fructofuranose 1,6-bisphosphate(4-) <-> beta-D-fructofuranose 6-phosphate(2-) + phosphate | intracellular | 3.1.3.11 | Despr_2312 or Despr_0612 or Despr_2594 or MetaCyc_GH80_2344_MONOMER | -
3-Phosphoserine:2-oxoglutarate aminotransferase | 2-oxoglutarate + O-phospho-L-serine <-> 3-phospho-hydroxypyruvate + L-glutamate | intracellular | 2.6.1.52 | Despr_1773 or MetaCyc_GH80_1801_MONOMER | -
3-Phospho-D-glycerate:NAD+ 2-oxidoreductase | H(+) + NADH(2-) + 3-phospho-hydroxypyruvate <-> 3-phospho-D-glycerate + NAD(+) | intracellular | 1.1.1.95 | Despr_0935 or MetaCyc_GH80_953_MONOMER | -
2-Phospho-D-glycerate 2,3-phosphomutase | 3-phospho-D-glycerate <-> 2-phospho-D-glycerate | intracellular | 5.4.2.1, 5.4.2.4 | Despr_0889 or Despr_1627 or Despr_2570 or Despr_2717 or MetaCyc_GH80_598_MONOMER or MetaCyc_GH80_1653_MONOMER or MetaCyc_GH80_907_MONOMER or MetaCyc_GH80_2610_MONOMER | -
2-phospho-D-glycerate hydro-lyase (phosphoenolpyruvate-forming) | H2O + phosphoenolpyruvate <-> 2-phospho-D-glycerate | intracellular | 4.2.1.11 | Despr_2198 or MetaCyc_GH80_2229_MONOMER | -
(S)-malate:NAD+ oxidoreductase | H(+) + NADH(2-) + oxaloacetate <-> NAD(+) + (S)-malate | intracellular | 1.1.1.299, 1.1.1.37, 1.1.1.38 | Despr_2759 or MetaCyc_GH80_2807_MONOMER | -
Formate:NAD+ oxidoreductase | formate + NAD(+) <-> NADH(2-) + CO(2) | intracellular | 1.2.1.2 | Despr_1901 | -
carbon-monoxide,water:ferredoxin oxidoreductase | CO(2) + reduced ferredoxin <-> oxidized ferredoxin + H2O + carbon monoxide(1+) | intracellular | 1.2.7.4 | Despr_2751 or Despr_3166 | -
carbon monoxide dehydrogenase/acetyl-CoA synthase (CODH/ACS) | H(+) + acetyl-CoA(4-) + 5,6,7,8-tetrahydromethanopterin(3-) <-> CoA + 5-methyl-5,6,7,8-tetrahydromethanopterin + carbon monoxide(1+) | intracellular | 1.2.7.4, 1.2.99.2, 2.1.1.245, 2.3.1.-, 2.3.1.169 | Despr_2751 or Despr_3166 | -
pyruvate:ferredoxin 2-oxidoreductase (CoA-acetylating) | H(+) + CO(2) + reduced ferredoxin + acetyl-CoA(4-) <-> CoA + oxidized ferredoxin + pyruvate | intracellular | 1.2.7.-, 1.2.7.1 | Despr_1499 or Despr_1500 or Despr_1501 or Despr_2995 or Despr_2558 or MetaCyc_GH80_2597_MONOMER | -
ATP:pyruvate,water phosphotransferase | H2O + pyruvate + ATP <-> 2 H(+) + AMP + phosphoenolpyruvate + phosphate | intracellular | 2.7.9.2 | Despr_2042 or Despr_2813 or Despr_2865 or Despr_2867 or Despr_2873 or Despr_2980 or Despr_3256 or MetaCyc_GH80_2862_MONOMER or MetaCyc_GH80_2914_MONOMER or MetaCyc_GH80_2922_MONOMER | -
phosphate:oxaloacetate carboxy-lyase (adding phosphate;phosphoenolpyruvate-forming) | H(+) + oxaloacetate + phosphate <-> CO(2) + H2O + phosphoenolpyruvate | intracellular | 4.1.1.31 | Despr_3255 | -
Formylmethanofuran:(acceptor) oxidoreductase | 4 H(+) + methanofuranate(4-) + CO(2) + AH2 <-> N-formylmethanofuran(5-) + H2O + an oxidized electron acceptor | intracellular | 1.2.99.5 | Despr_0025 or MetaCyc_GH80_25_MONOMER | -
R08060 | N-formylmethanofuran(5-) + H2O <-> methanofuranate(4-) + formate | intracellular | 1.2.99.5 | Despr_0025 | -
formate:NADP+ oxidoreductase | formate + NADP(+) <-> CO(2) + NADPH | intracellular | 1.2.1.2, 1.2.1.43 | Despr_1901 | -
methanol:NAD+ oxidoreductase | H(+) + NADH(2-) + formaldehyde <-> methanol + NAD(+) | intracellular | 1.1.1.244 | Despr_1937 | -
Methanol:oxygen oxidereductase | hydrogen peroxide + formaldehyde <-> methanol + dioxygen | intracellular | 1.1.3.13 | Despr_1937 | -
methanol:ferricytochrome-c oxidoreductase | 2 H(+) + 2 ferrocytochrome c + formaldehyde <-> methanol + 2 ferricytochrome c | intracellular | 1.1.2.7 | Despr_1937 | -
acetyl-CoA:phosphate acetyltransferase | CoA + acetyl phosphate(2-) <-> acetyl-CoA(4-) + phosphate | intracellular | 2.3.1.8 | Despr_0381 or Despr_0434 or MetaCyc_GH80_384_MONOMER or MetaCyc_GH80_439_MONOMER | -
Acetate:CoA ligase (AMP-forming) | diphosphate(3-) + AMP + acetyl-CoA(4-) <-> CoA + acetate + ATP | intracellular | 6.2.1.1 | Despr_1502 or Despr_2672 or MetaCyc_GH80_2717_MONOMER | -
ATP:acetate phosphotransferase | acetyl phosphate(2-) + ADP <-> acetate + ATP | intracellular | 2.7.2.1, 2.7.2.15 | Despr_0380 or MetaCyc_GH80_383_MONOMER | -
Hydrogen:Coenzyme F420 oxidoreductase | H(+) + reduced coenzyme F420 <-> H(+) + coenzyme gamma-F420-2(4-) + H2 | intracellular | 1.12.98.1 | Despr_1739 | -
Coenzyme B:coenzyme M:methanophenazine oxidoreductase | methanophenazine + coenzyme M + Coenzyme B <-> CoM-S-S-CoB(4-) + dihydromethanophenazine | intracellular | 1.8.98.1 | Despr_0008 or Despr_0009 or Despr_0010 or Despr_1351 or Despr_1741 | -
O-phospho-L-serine phosphohydrolase | H2O + O-phospho-L-serine <-> L-serine + phosphate | intracellular | 3.1.3.2, 3.1.3.26, 3.1.3.3, 3.1.3.8 | - | -
5,10-Methylenetetrahydrofolate:glycine hydroxymethyltransferase | (6R)-5,10-methylenetetrahydrofolate + H2O + glycine <-> L-serine + (6S)-5,6,7,8-tetrahydrofolate | intracellular | 2.1.2.1 | Despr_0877 or Despr_2734 or MetaCyc_GH80_895_MONOMER | -
5,10-methylenetetrahydromethanopterin:glycine hydroxymethyltransferase | H2O + glycine + 5,10-methylenetetrahydromethanopterin(3-) <-> L-serine + 5,6,7,8-tetrahydromethanopterin(3-) | intracellular | 2.1.2.-, 2.1.2.1 | Despr_0877 | -
L-Serine:glyoxylate aminotransferase | L-serine + glyoxylate <-> glycine + 3-hydroxypyruvate | intracellular | 2.6.1.45 | Despr_0877 | -

Genes: Despr_0730, MetaCyc_GH80_741_MONOMER, MetaCyc_GH80_2506_MONOMER, Despr_2198, MetaCyc_GH80_2229_MONOMER, Despr_0889, Despr_1627, Despr_2570, Despr_2717, MetaCyc_GH80_598_MONOMER, MetaCyc_GH80_1653_MONOMER, MetaCyc_GH80_907_MONOMER, MetaCyc_GH80_2610_MONOMER, Despr_0612, Despr_2594, Despr_2312, MetaCyc_GH80_623_MONOMER, MetaCyc_GH80_2634_MONOMER, MetaCyc_GH80_2344_MONOMER, Despr_1502, Despr_2672, MetaCyc_GH80_2717_MONOMER, Despr_2759, MetaCyc_GH80_2807_MONOMER, Despr_0935, MetaCyc_GH80_953_MONOMER, Despr_1773, MetaCyc_GH80_1801_MONOMER, Despr_0877, Despr_2734, MetaCyc_GH80_895_MONOMER, Despr_0381, Despr_0434, MetaCyc_GH80_384_MONOMER, MetaCyc_GH80_439_MONOMER, Despr_0380, MetaCyc_GH80_383_MONOMER, Despr_2042, Despr_2813, Despr_2865, Despr_2867, Despr_2873, Despr_2980, Despr_3256, MetaCyc_GH80_2862_MONOMER, MetaCyc_GH80_2914_MONOMER, MetaCyc_GH80_2922_MONOMER, Despr_1901, Despr_2751, Despr_3166, Despr_0025, Despr_1739, Despr_0008, Despr_0009, Despr_0010, Despr_1351, Despr_1741, MetaCyc_GH80_25_MONOMER, Despr_1937, Despr_1499, Despr_1500, Despr_1501, Despr_2995, Despr_2558, MetaCyc_GH80_2597_MONOMER, Despr_3255

Subsystem: Methane metabolism